Path2Models BMID000000142128: Glyoxylate and dicarboxylate metabolism
Organism: Chlamydia psittaci 01DC12
4 reactions and 3 genes.
The model assigns no subsystems; reactions are grouped by the KEGG pathway of their KEGG reaction, so a group may be only a fragment of its pathway. Arrows are two-way because the pipeline did not curate directions.

reaction | equation | compartment | EC | gene rule | PMID
(S)-malate:NAD+ oxidoreductase | H(+) + NADH(2-) + oxaloacetate <-> NAD(+) + (S)-malate | intracellular | 1.1.1.299, 1.1.1.37, 1.1.1.38 | BN356_7221 | -
glycine synthase | glycine + (6S)-5,6,7,8-tetrahydrofolate + NAD(+) <-> NADH(2-) + CO(2) + NH4(+) + (6R)-5,10-methylenetetrahydrofolate | intracellular | 1.4.4.2, 1.8.1.4, 2.1.2.10 | BN356_3561 | -
5,10-Methylenetetrahydrofolate:glycine hydroxymethyltransferase | (6R)-5,10-methylenetetrahydrofolate + H2O + glycine <-> L-serine + (6S)-5,6,7,8-tetrahydrofolate | intracellular | 2.1.2.1 | BN356_2321 | -
L-Serine:glyoxylate aminotransferase | L-serine + glyoxylate <-> glycine + 3-hydroxypyruvate | intracellular | 2.6.1.45 | BN356_2321 | -